Pyruvate metabolism in Orientia tsutsugamushi
Subsystem of 784.27 (emmamglass/PATHGENN), a genome-scale metabolic model of Orientia tsutsugamushi. It holds 3 reactions and 3 genes.
The model file names no subsystems; reactions are grouped by the subsystem or pathway that their identifiers have in BiGG, VMH, KEGG or MetaCyc, so a group may be only a fragment of its pathway.
The model names genes by KEGG entries, such as cpat:CLPA_c22190. These are probably homologs, not this organism's own genes.

1. Glyoxalase Ii, EC 3.1.2.6
   (R)-S-Lactoylglutathione + H2O <=> D-Lactate + GSH + H+  (cytosol)
   Genes: cpat:CLPA_c22190

2. Malate Dehydrogenase (Oxaloacetate Decarboxylating) (Nadp+), EC 1.1.1.40
   NADP + L-Malate <=> NADPH + CO2 + Pyruvate  (cytosol)
   Genes: ott:OTT_0582

3. Ppdk, EC 2.7.9.1
   ATP + Phosphate + Pyruvate => Phosphoenolpyruvate + PPi + AMP + 2 H+  (cytosol)
   Genes: ott:OTT_0390